239935.2189 (emmamglass/ProbioticsAndWomensHealth): Arginine and proline metabolism
Organism: Akkermansia muciniphila
23 reactions and 21 genes.
The model file names no subsystems; reactions are grouped by the subsystem or pathway that their identifiers have in BiGG, VMH, KEGG or MetaCyc, so a group may be only a fragment of its pathway.
Identifiers like amu:Amuc_0872 are KEGG genes, often of other species, which seem to stand in for this genome's matching genes.

- 2-Oxoglutarate + N-Acetylornithine <=> 2-Acetamido-5-oxopentanoate + L-Glutamate in the cytosol. 2-N-acetyl-L-ornithine:2-oxoglutarate 5-aminotransferase (EC 2.6.1.11), encoded by amu:Amuc_0872.
- ATP + L-Glutamate <=> L-Glutamyl 5-phosphate + ADP in the cytosol. ATP-L-glutamate 5-phosphotransferase (EC 2.7.2.11), encoded by amu:Amuc_0529.
- NADPH + H+ + L-Glutamyl 5-phosphate => NADP + Phosphate + L-Glutamate5-semialdehyde in the cytosol. Glutamate-5-Semialdehyde Dehydrogenase, Glyoxysome (EC 1.2.1.41), encoded by amu:Amuc_0528.
- L-Glutamate5-semialdehyde + H2O + NAD <=> NADH + L-Glutamate + 2 H+ in the cytosol. L-Glutamate 5-semialdehyde:NAD+ oxidoreductase (EC 1.2.1.88, 1.5.1.12), encoded by amu:Amuc_2066.
- Acetyl-CoA + L-Glutamate => N-Acetyl-L-glutamate + CoA + H+ in the cytosol. Amino-Acid N-Acetyltransferase (EC 2.3.1.1), encoded by amu:Amuc_2178 or sox:TM7x_01515 or dsy:DSY1415 or amu:Amuc_1448.
- L-Glutamate + N-Acetylornithine <=> Ornithine + N-Acetyl-L-glutamate in the cytosol. 2-N-acetyl-L-ornithine:L-glutamate N-acetyltransferase (EC 2.3.1.35), encoded by amu:Amuc_1448.
- L-Arginine + H2O <=> Ornithine + Urea in the cytosol. ARGINASE-RXN (EC 3.5.3.1), encoded by bcel:BcellWH2_04767.
- Ornithine + Carbamoylphosphate => Phosphate + H+ + Citrulline in the cytosol. Carbamoyl-phosphate:L-ornithine carbamoyltransferase (EC 2.1.3.3), encoded by amu:Amuc_1754.
- ATP + N-Acetyl-L-glutamate <=> ADP + n-acetylglutamyl-phosphate in the cytosol. ACETYLGLUTKIN-RXN (EC 2.7.2.8), encoded by amu:Amuc_1203.
- n-acetylglutamyl-phosphate + NADPH + H+ <=> NADP + Phosphate + 2-Acetamido-5-oxopentanoate in the cytosol. N-Acetyl-G-Glutamyl-Phosphate Reductase, Irreversible, Mitochondrial (EC 1.2.1.38), encoded by amu:Amuc_1447.
- (2S,4R)-2-amino-4-hydroxypentanedioate + 2-Oxoglutarate <=> (2R)-2-hydroxy-4-oxopentanedioate + L-Glutamate in the cytosol. L-erythro-4-Hydroxyglutamate:2-oxoglutarate aminotransferase (EC 2.6.1.1, 2.6.1.23), encoded by amu:Amuc_1589.
- (2S)-2-amino-5-[(3-aminopropyl)amino]pentanoate + H+ => Spermidine + CO2 in the cytosol. carboxyspermidine carboxy-lyase (spermidine-forming) (EC 4.1.1.-, 4.1.1.96), encoded by amu:Amuc_1657.
- (2S)-2-amino-4-[(3-aminopropyl)amino]butanoate + H+ => Bis(3-aminopropyl)amine + CO2 in the cytosol. carboxynorspermidine carboxy-lyase (norspermidine-forming) (EC 4.1.1.-, 4.1.1.96), encoded by amu:Amuc_1657.
- L-Arginine + H+ <=> Agmatine + CO2 in the cytosol. ARGDC (EC 4.1.1.19), encoded by amu:Amuc_1658.
- H2O + Agmatine => NH3 + N-Carbamoylputrescine in the cytosol. AGMATINE-DEIMINASE-RXN (EC 3.5.3.12), encoded by amu:Amuc_0117.
- N-Carbamoylputrescine + H2O + 2 H+ => Putrescine + CO2 + NH3 in the cytosol. N-Carbamoylputrescine amidohydrolase (EC 3.5.1.53), encoded by amu:Amuc_2118.
- 4-Guanidinobutanamide + H2O => 4-Guanidinobutanoate + NH3 in the cytosol. 4-Guanidinobutanamide amidohydrolase (EC 3.5.1.4), encoded by lagg:B0E33_10030 or vei:Veis_0353.
- Creatine + ATP <=> Phosphocreatine + ADP + H+ in the cytosol. ATP:creatine N-phosphotransferase (EC 2.7.3.2), encoded by opr:Ocepr_1794.
- L-Proline + NADP <=> 1-Pyrroline-5-carboxylate + NADPH + 2 H+ in the cytosol. 1-pyrroline-5-carboxylate reductase (EC 1.5.1.2), encoded by amu:Amuc_1990.
- NAD + L-Proline <=> NADH + 2 H+ + 1-Pyrroline-5-carboxylate in the cytosol. 1-pyrroline-5-carboxylate reductase (EC 1.5.1.2), encoded by amu:Amuc_1990.
- trans-4-Hydroxy-L-proline + NAD <=> 3-Hydroxy-L-1-pyrroline-5-carboxylate + NADH + 2 H+ in the cytosol. HPROa (EC 1.5.1.2), encoded by amu:Amuc_1990.
- NADP + trans-4-Hydroxy-L-proline <=> NADPH + 2 H+ + 3-Hydroxy-L-1-pyrroline-5-carboxylate in the cytosol. L-hydroxyproline dehydrogenase (NADP) (EC 1.5.1.2), encoded by amu:Amuc_1990.
- 4-Hydroxy-L-glutamate + NADH + 2 H+ <=> L-4-Hydroxyglutamatesemialdehyde + H2O + NAD in the cytosol. L-erythro-4-Hydroxyglutamate:NAD+ oxidoreductase (EC 1.5.1.12, 1.5.99.8), encoded by amu:Amuc_2066.